Pentose and glucuronate interconversions in Streptococcus mutans 15JP3
Subsystem of AGORA2 Streptococcus mutans 15JP3, a genome-scale metabolic model of Streptococcus mutans 15JP3, version 2.01. It holds 11 reactions and 14 genes.

1. D-Arabinonate hydro-lyase
   D-Arabinonate ⇌ 2-Dehydro-3-deoxy-D-xylonate + Water  (cytosol)
   Genes: WP_002271255.1 or WP_002271282.1

2. L-arabinitol:NADP oxidoreductase, EC 1.1.1.21
   L-arabinitol + Nicotinamide adenine dinucleotide phosphate ⇌ L-arabinose + proton + Nicotinamide adenine dinucleotide phosphate - reduced  (cytosol)
   Genes: SMU20_RS05470

3. L-arabinose isomerase, EC 5.3.1.4
   L-arabinose ⇌ L-Ribulose  (cytosol)
   Genes: WP_002271014.1 or SMU20_RS08170

4. D ribose aldose ketose isomerase
   D-ribose ⇌ D-ribulose  (cytosol)
   Genes: SMU20_RS03005

5. D-Galactono-1,4-lactone hydroxyacylhydrolase
   gamma-D-Galactonolactone + Water ⇌ D-Galactonate + proton  (cytosol)
   Genes: WP_002267295.1

6. ATP:D-galacturonate 1-phosphotransferase
   ATP + D-Galacturonate ⇌ ADP + D-Galacturonate 1-phosphate  (cytosol)
   Genes: WP_002264340.1

7. glucuronate isomerase (D-glucuronate), EC 5.3.1.12
   D-glucuronate ⇌ D-Fructuronate  (cytosol)
   Genes: hisA

8. glucuronate isomerase (D-galacturonate), EC 5.3.1.12
   D-Galacturonate ⇌ D-Tagaturonate  (cytosol)
   Genes: hisA

9. L-ribulose-5-phosphate 3-epimerase, EC 5.1.3.22, 5.-.-.-
   L-Ribulose 5-phosphate ⇌ L-Xylulose 5-phosphate  (cytosol)
   Genes: 857152.3.1077_38.peg

10. L-ribulose-phosphate 4-epimerase, EC 5.1.3.4
   L-Ribulose 5-phosphate ⇌ D-xylulose 5-phosphate(2-)  (cytosol)
   Genes: SMU20_RS03705 or I6L88_RS07620

11. xylose isomerase, EC 5.3.1.5
   aldehydo-D-xylose ⇌ D-xylulose  (cytosol)
   Genes: SMU20_RS01460 or WP_002262911.1